filtered-Reactions.tbl (DriesClose/Validation-PaRMMoSaHN): beta-D-glucuronide and D-glucuronate degradation
Organism: an organism or community that the file does not name
4 reactions and 2 genes.

reaction | equation | compartment | EC | gene rule | PMID
rxn01080_c0: D-glucuronate aldose-ketose-isomerase | Glucuronate <=> D-Fructuronate | cytosol | 5.3.1.12 | BPNJPA_09850 or BPNJPA_12415 | -
rxn15213_c0: D-glucuronate aldose-ketose-isomerase | beta-D-Glucuronic acid <=> D-Fructuronate | cytosol | 5.3.1.12 | BPNJPA_09850 or BPNJPA_12415 | -
rxn01457_c0: D-Galacturonate aldose-ketose-isomerase | D-Galacturonate <=> D-Tagaturonate | cytosol | 5.3.1.12 | BPNJPA_09850 or BPNJPA_12415 | -
rxn15293_c0: D-Galacturonate aldose-ketose-isomerase | galacturonate <=> D-Tagaturonate | cytosol | 5.3.1.12 | BPNJPA_09850 or BPNJPA_12415 | -

Genes: BPNJPA_09850, BPNJPA_12415